KBase model GCF_000069945.1: Lysine degradation
Organism: Corynebacterium urealyticum DSM 7109
3 reactions and 4 genes.
The model file names no subsystems; reactions are grouped by the subsystem or pathway that their identifiers have in BiGG, VMH, KEGG or MetaCyc, so a group may be only a fragment of its pathway.

reaction | equation | compartment | EC | gene rule | PMID
6-Amino-2-oxohexanoate cyclation | 2-Oxo-6-aminocaproate → H2O + H+ + delta1-Piperideine-2-carboxylate | cytosol | - | - | -
Butanoyl-CoA:(acceptor) 2,3-oxidoreductase | NADH + H+ + Crotonyl-CoA → NAD + Butyryl-CoA | cytosol | 1.3.1.44, 1.3.8.1 | CU_RS03280 and CU_RS03025 and CU_RS08470 | -
N6-(L-1,3-Dicarboxypropyl)-L-lysine:NAD+ oxidoreductase | H2O + NAD + Saccharopine ⇌ NADH + L-Glutamate + H+ + 2-Aminoadipate 6-semialdehyde | cytosol | 1.5.1.9 | CU_RS02095 | -

Genes: CU_RS03280, CU_RS03025, CU_RS08470, CU_RS02095